Cardiolipin Biosynthesis CL(11:0/18:0/18:2(9Z,11Z)/24:0) (SMP0185121)

Organism: Homo sapiens
Category: Metabolite Pathway / Metabolic

Summary
Cardiolipin (CL) is an important component of the inner mitochondrial membrane where it constitutes about 20% of the total lipid composition. It is essential for the optimal function of numerous enzymes that are involved in mitochondrial energy metabolism (Wikipedia). Cardiolipin biosynthesis occurs mainly in the mitochondria, but there also exists an alternative synthesis route for CDP-diacylglycerol that takes place in the endoplasmic reticulum. This second route may supplement this pathway. All membrane-localized enzymes are coloured dark green in the image. First, dihydroxyacetone phosphate (or glycerone phosphate) from glycolysis is used by the cytosolic enzyme glycerol-3-phosphate dehydrogenase [NAD(+)] to synthesize sn-glycerol 3-phosphate. Second, the mitochondrial outer membrane enzyme glycerol-3-phosphate acyltransferase esterifies an acyl-group to the sn-1 position of sn-glycerol 3-phosphate to form 1-acyl-sn-glycerol 3-phosphate (lysophosphatidic acid or LPA). Third, the enzyme 1-acyl-sn-glycerol-3-phosphate acyltransferase converts LPA into phosphatidic acid (PA or 1,2-diacyl-sn-glycerol 3-phosphate) by esterifying an acyl-group to the sn-2 position of the glycerol backbone. PA is then transferred to the inner mitochondrial membrane to continue cardiolipin synthesis. Fourth, magnesium-dependent phosphatidate cytidylyltransferase catalyzes the conversion of PA into CDP-diacylglycerol. Fifth, CDP-diacylglycerol--glycerol-3-phosphate 3-phosphatidyltransferase synthesizes phosphatidylglycerophosphate (PGP). Sixth, phosphatidylglycerophosphatase and protein-tyrosine phosphatase dephosphorylates PGP to form phosphatidylglycerol (PG). Last, cardiolipin synthase catalyzes the synthesis of cardiolipin by transferring a phosphatidyl group from a second CDP-diacylglycerol to PG. It requires a divalent metal cation cofactor.

References
PMID 16678169, PMID 21173190, PMID 22409430, PMID 18238778, PMID 16460752, PMID 24549054, PMID 7772607, PMID 14702039, PMID 17974005